Lightreactions in an organism or community that the file does not name (part 21 of 52)
Subsystem of Model Exported from COBRA Toolbox (emilpaulitz/PCM), a genome-scale metabolic model of an organism or community that the file does not name. It holds 1629 reactions and 110 genes.

863. photosystem II (PSII_h_EXP_296), EC 1.10.3.9
   2 H2O, water [chloroplast] + 4 H+, proton [chloroplast] + 4 Photon [chloroplast] + 2 Plastoquinone-9 [chloroplast] + 0.0101535 prot_G00236 [chloroplast] + 0.00851752 prot_G00247 [chloroplast] + 0.0043989 prot_G00294 [chloroplast] + 0.00585607 prot_G00357 [chloroplast] + 0.00411388 prot_G00602 [chloroplast] + 0.00354605 prot_G00645 [chloroplast] + 0.00334461 prot_G00899 [chloroplast] + 0.00747528 prot_G01087 [chloroplast] + 0.0106338 prot_G01424 [chloroplast] + 0.0118793 prot_G01693 [chloroplast] + 0.0033811 prot_G01701 [chloroplast] + 0.0170967 prot_G01712 [chloroplast] + 0.0266649 prot_G01722 [chloroplast] + 0.0144323 prot_P56761 [chloroplast] + 0.00342562 prot_P56779 [chloroplast] + 0.00150243 prot_P56781 [chloroplast] + 0.0025454 prot_P56782 [chloroplast] + 0.00239724 prot_P56790 [chloroplast] + 0.00163125 prot_P60129 [chloroplast] + 0.00139477 prot_P61839 [chloroplast] + 0.00161446 prot_P62095 [chloroplast] + 0.00152104 prot_P62100 [chloroplast] + 0.00138054 prot_P62109 [chloroplast] + 0.00172321 prot_P62113 [chloroplast] → O2, oxygen [chloroplast] + 4 H+, proton [thylakoidLumen] + 2 Plastoquinol-9 [chloroplast]
   Genes: ATSah_0_CG10620 and ATSah_0_CG10880 and ATSah_0_CG10890 and ATSah_0_CG11420 and ATSah_0_1G15510 and ATSah_0_1G42560 and ATSah_0_1G60130 and ATSah_0_1G70900 and ATSah_0_2G15380 and ATSah_0_2G30860 and ATSah_0_3G30240 and ATSah_0_4G14820 and ATSah_0_5G64760 and AtCg00070 and AtCg00080 and AtCg00220 and AtCg00270 and AtCg00300 and AtCg00550 and AtCg00560 and AtCg00570 and AtCg00580 and AtCg00690 and AtCg00700

864. photosystem II (PSII_h_EXP_297), EC 1.10.3.9
   2 H2O, water [chloroplast] + 4 H+, proton [chloroplast] + 4 Photon [chloroplast] + 2 Plastoquinone-9 [chloroplast] + 0.0101535 prot_G00236 [chloroplast] + 0.00851752 prot_G00247 [chloroplast] + 0.0043989 prot_G00294 [chloroplast] + 0.00585607 prot_G00357 [chloroplast] + 0.00411388 prot_G00602 [chloroplast] + 0.00354605 prot_G00645 [chloroplast] + 0.00334461 prot_G00899 [chloroplast] + 0.00747528 prot_G01087 [chloroplast] + 0.0106338 prot_G01424 [chloroplast] + 0.0170967 prot_G01606 [chloroplast] + 0.0033811 prot_G01701 [chloroplast] + 0.0118793 prot_G01719 [chloroplast] + 0.0266649 prot_G01748 [chloroplast] + 0.0144323 prot_P56761 [chloroplast] + 0.00342562 prot_P56779 [chloroplast] + 0.00150243 prot_P56781 [chloroplast] + 0.0025454 prot_P56782 [chloroplast] + 0.00239724 prot_P56790 [chloroplast] + 0.00163125 prot_P60129 [chloroplast] + 0.00139477 prot_P61839 [chloroplast] + 0.00161446 prot_P62095 [chloroplast] + 0.00152104 prot_P62100 [chloroplast] + 0.00138054 prot_P62109 [chloroplast] + 0.00172321 prot_P62113 [chloroplast] → O2, oxygen [chloroplast] + 4 H+, proton [thylakoidLumen] + 2 Plastoquinol-9 [chloroplast]
   Genes: ATSah_0_CG10210 and ATSah_0_CG10890 and ATSah_0_CG11090 and ATSah_0_CG11620 and ATSah_0_1G15510 and ATSah_0_1G42560 and ATSah_0_1G60130 and ATSah_0_1G70900 and ATSah_0_2G15380 and ATSah_0_2G30860 and ATSah_0_3G30240 and ATSah_0_4G14820 and ATSah_0_5G64760 and AtCg00070 and AtCg00080 and AtCg00220 and AtCg00270 and AtCg00300 and AtCg00550 and AtCg00560 and AtCg00570 and AtCg00580 and AtCg00690 and AtCg00700

865. photosystem II (PSII_h_EXP_298), EC 1.10.3.9
   2 H2O, water [chloroplast] + 4 H+, proton [chloroplast] + 4 Photon [chloroplast] + 2 Plastoquinone-9 [chloroplast] + 0.0101535 prot_G00236 [chloroplast] + 0.00851752 prot_G00247 [chloroplast] + 0.0043989 prot_G00294 [chloroplast] + 0.00585607 prot_G00357 [chloroplast] + 0.00411388 prot_G00602 [chloroplast] + 0.00354605 prot_G00645 [chloroplast] + 0.00334461 prot_G00899 [chloroplast] + 0.00747528 prot_G01087 [chloroplast] + 0.0106338 prot_G01424 [chloroplast] + 0.0033811 prot_G01673 [chloroplast] + 0.0170967 prot_G01712 [chloroplast] + 0.0118793 prot_G01719 [chloroplast] + 0.0266649 prot_G01748 [chloroplast] + 0.0144323 prot_P56761 [chloroplast] + 0.00342562 prot_P56779 [chloroplast] + 0.00150243 prot_P56781 [chloroplast] + 0.0025454 prot_P56782 [chloroplast] + 0.00239724 prot_P56790 [chloroplast] + 0.00163125 prot_P60129 [chloroplast] + 0.00139477 prot_P61839 [chloroplast] + 0.00161446 prot_P62095 [chloroplast] + 0.00152104 prot_P62100 [chloroplast] + 0.00138054 prot_P62109 [chloroplast] + 0.00172321 prot_P62113 [chloroplast] → O2, oxygen [chloroplast] + 4 H+, proton [thylakoidLumen] + 2 Plastoquinol-9 [chloroplast]
   Genes: ATSah_0_CG10210 and ATSah_0_CG10880 and ATSah_0_CG11100 and ATSah_0_CG11620 and ATSah_0_1G15510 and ATSah_0_1G42560 and ATSah_0_1G60130 and ATSah_0_1G70900 and ATSah_0_2G15380 and ATSah_0_2G30860 and ATSah_0_3G30240 and ATSah_0_4G14820 and ATSah_0_5G64760 and AtCg00070 and AtCg00080 and AtCg00220 and AtCg00270 and AtCg00300 and AtCg00550 and AtCg00560 and AtCg00570 and AtCg00580 and AtCg00690 and AtCg00700

866. photosystem II (PSII_h_EXP_299), EC 1.10.3.9
   2 H2O, water [chloroplast] + 4 H+, proton [chloroplast] + 4 Photon [chloroplast] + 2 Plastoquinone-9 [chloroplast] + 0.0101535 prot_G00236 [chloroplast] + 0.00851752 prot_G00247 [chloroplast] + 0.0043989 prot_G00294 [chloroplast] + 0.00585607 prot_G00357 [chloroplast] + 0.00411388 prot_G00602 [chloroplast] + 0.00354605 prot_G00645 [chloroplast] + 0.00334461 prot_G00899 [chloroplast] + 0.00747528 prot_G01087 [chloroplast] + 0.0106338 prot_G01424 [chloroplast] + 0.0033811 prot_G01591 [chloroplast] + 0.0170967 prot_G01637 [chloroplast] + 0.0118793 prot_G01719 [chloroplast] + 0.0266649 prot_G01748 [chloroplast] + 0.0144323 prot_P56761 [chloroplast] + 0.00342562 prot_P56779 [chloroplast] + 0.00150243 prot_P56781 [chloroplast] + 0.0025454 prot_P56782 [chloroplast] + 0.00239724 prot_P56790 [chloroplast] + 0.00163125 prot_P60129 [chloroplast] + 0.00139477 prot_P61839 [chloroplast] + 0.00161446 prot_P62095 [chloroplast] + 0.00152104 prot_P62100 [chloroplast] + 0.00138054 prot_P62109 [chloroplast] + 0.00172321 prot_P62113 [chloroplast] → O2, oxygen [chloroplast] + 4 H+, proton [thylakoidLumen] + 2 Plastoquinol-9 [chloroplast]
   Genes: ATSah_0_CG10210 and ATSah_0_CG10980 and ATSah_0_CG10990 and ATSah_0_CG11620 and ATSah_0_1G15510 and ATSah_0_1G42560 and ATSah_0_1G60130 and ATSah_0_1G70900 and ATSah_0_2G15380 and ATSah_0_2G30860 and ATSah_0_3G30240 and ATSah_0_4G14820 and ATSah_0_5G64760 and AtCg00070 and AtCg00080 and AtCg00220 and AtCg00270 and AtCg00300 and AtCg00550 and AtCg00560 and AtCg00570 and AtCg00580 and AtCg00690 and AtCg00700

867. photosystem II (PSII_h_EXP_3), EC 1.10.3.9
   2 H2O, water [chloroplast] + 4 H+, proton [chloroplast] + 4 Photon [chloroplast] + 2 Plastoquinone-9 [chloroplast] + 0.0101535 prot_G00236 [chloroplast] + 0.00851752 prot_G00247 [chloroplast] + 0.0043989 prot_G00294 [chloroplast] + 0.00585607 prot_G00357 [chloroplast] + 0.00411388 prot_G00602 [chloroplast] + 0.00354605 prot_G00645 [chloroplast] + 0.00334461 prot_G00899 [chloroplast] + 0.00721216 prot_G00996 [chloroplast] + 0.0106338 prot_G01424 [chloroplast] + 0.0033811 prot_G01591 [chloroplast] + 0.0170967 prot_G01606 [chloroplast] + 0.0118793 prot_G01719 [chloroplast] + 0.0266649 prot_G01737 [chloroplast] + 0.0144323 prot_P56761 [chloroplast] + 0.00342562 prot_P56779 [chloroplast] + 0.00150243 prot_P56781 [chloroplast] + 0.0025454 prot_P56782 [chloroplast] + 0.00239724 prot_P56790 [chloroplast] + 0.00163125 prot_P60129 [chloroplast] + 0.00139477 prot_P61839 [chloroplast] + 0.00161446 prot_P62095 [chloroplast] + 0.00152104 prot_P62100 [chloroplast] + 0.00138054 prot_P62109 [chloroplast] + 0.00172321 prot_P62113 [chloroplast] → O2, oxygen [chloroplast] + 4 H+, proton [thylakoidLumen] + 2 Plastoquinol-9 [chloroplast]
   Genes: ATSah_0_CG10660 and ATSah_0_CG10990 and ATSah_0_CG11090 and ATSah_0_CG11620 and ATSah_0_1G15510 and ATSah_0_1G42560 and ATSah_0_1G60130 and ATSah_0_1G70900 and ATSah_0_2G15380 and ATSah_0_2G30860 and ATSah_0_3G30240 and ATSah_0_4G29200 and ATSah_0_5G64760 and AtCg00070 and AtCg00080 and AtCg00220 and AtCg00270 and AtCg00300 and AtCg00550 and AtCg00560 and AtCg00570 and AtCg00580 and AtCg00690 and AtCg00700

868. photosystem II (PSII_h_EXP_30), EC 1.10.3.9
   2 H2O, water [chloroplast] + 4 H+, proton [chloroplast] + 4 Photon [chloroplast] + 2 Plastoquinone-9 [chloroplast] + 0.0101535 prot_G00236 [chloroplast] + 0.00851752 prot_G00247 [chloroplast] + 0.0043989 prot_G00294 [chloroplast] + 0.00585607 prot_G00357 [chloroplast] + 0.00411388 prot_G00602 [chloroplast] + 0.00354605 prot_G00645 [chloroplast] + 0.00334461 prot_G00899 [chloroplast] + 0.00721216 prot_G00996 [chloroplast] + 0.0106338 prot_G01424 [chloroplast] + 0.0170967 prot_G01637 [chloroplast] + 0.0033811 prot_G01701 [chloroplast] + 0.0118793 prot_G01719 [chloroplast] + 0.0266649 prot_G01722 [chloroplast] + 0.0144323 prot_P56761 [chloroplast] + 0.00342562 prot_P56779 [chloroplast] + 0.00150243 prot_P56781 [chloroplast] + 0.0025454 prot_P56782 [chloroplast] + 0.00239724 prot_P56790 [chloroplast] + 0.00163125 prot_P60129 [chloroplast] + 0.00139477 prot_P61839 [chloroplast] + 0.00161446 prot_P62095 [chloroplast] + 0.00152104 prot_P62100 [chloroplast] + 0.00138054 prot_P62109 [chloroplast] + 0.00172321 prot_P62113 [chloroplast] → O2, oxygen [chloroplast] + 4 H+, proton [thylakoidLumen] + 2 Plastoquinol-9 [chloroplast]
   Genes: ATSah_0_CG10620 and ATSah_0_CG10890 and ATSah_0_CG10980 and ATSah_0_CG11620 and ATSah_0_1G15510 and ATSah_0_1G42560 and ATSah_0_1G60130 and ATSah_0_1G70900 and ATSah_0_2G15380 and ATSah_0_2G30860 and ATSah_0_3G30240 and ATSah_0_4G29200 and ATSah_0_5G64760 and AtCg00070 and AtCg00080 and AtCg00220 and AtCg00270 and AtCg00300 and AtCg00550 and AtCg00560 and AtCg00570 and AtCg00580 and AtCg00690 and AtCg00700

869. photosystem II (PSII_h_EXP_300), EC 1.10.3.9
   2 H2O, water [chloroplast] + 4 H+, proton [chloroplast] + 4 Photon [chloroplast] + 2 Plastoquinone-9 [chloroplast] + 0.0101535 prot_G00236 [chloroplast] + 0.00851752 prot_G00247 [chloroplast] + 0.0043989 prot_G00294 [chloroplast] + 0.00585607 prot_G00357 [chloroplast] + 0.00411388 prot_G00602 [chloroplast] + 0.00354605 prot_G00645 [chloroplast] + 0.00334461 prot_G00899 [chloroplast] + 0.00747528 prot_G01087 [chloroplast] + 0.0106338 prot_G01424 [chloroplast] + 0.0266649 prot_G01579 [chloroplast] + 0.0170967 prot_G01637 [chloroplast] + 0.0118793 prot_G01693 [chloroplast] + 0.0033811 prot_G01701 [chloroplast] + 0.0144323 prot_P56761 [chloroplast] + 0.00342562 prot_P56779 [chloroplast] + 0.00150243 prot_P56781 [chloroplast] + 0.0025454 prot_P56782 [chloroplast] + 0.00239724 prot_P56790 [chloroplast] + 0.00163125 prot_P60129 [chloroplast] + 0.00139477 prot_P61839 [chloroplast] + 0.00161446 prot_P62095 [chloroplast] + 0.00152104 prot_P62100 [chloroplast] + 0.00138054 prot_P62109 [chloroplast] + 0.00172321 prot_P62113 [chloroplast] → O2, oxygen [chloroplast] + 4 H+, proton [thylakoidLumen] + 2 Plastoquinol-9 [chloroplast]
   Genes: ATSah_0_CG10480 and ATSah_0_CG10890 and ATSah_0_CG10980 and ATSah_0_CG11420 and ATSah_0_1G15510 and ATSah_0_1G42560 and ATSah_0_1G60130 and ATSah_0_1G70900 and ATSah_0_2G15380 and ATSah_0_2G30860 and ATSah_0_3G30240 and ATSah_0_4G14820 and ATSah_0_5G64760 and AtCg00070 and AtCg00080 and AtCg00220 and AtCg00270 and AtCg00300 and AtCg00550 and AtCg00560 and AtCg00570 and AtCg00580 and AtCg00690 and AtCg00700

870. photosystem II (PSII_h_EXP_301), EC 1.10.3.9
   2 H2O, water [chloroplast] + 4 H+, proton [chloroplast] + 4 Photon [chloroplast] + 2 Plastoquinone-9 [chloroplast] + 0.0101535 prot_G00236 [chloroplast] + 0.00851752 prot_G00247 [chloroplast] + 0.0043989 prot_G00294 [chloroplast] + 0.00585607 prot_G00357 [chloroplast] + 0.00411388 prot_G00602 [chloroplast] + 0.00354605 prot_G00645 [chloroplast] + 0.00334461 prot_G00899 [chloroplast] + 0.00747528 prot_G01087 [chloroplast] + 0.0106338 prot_G01424 [chloroplast] + 0.0266649 prot_G01579 [chloroplast] + 0.0033811 prot_G01591 [chloroplast] + 0.0118793 prot_G01693 [chloroplast] + 0.0170967 prot_G01712 [chloroplast] + 0.0144323 prot_P56761 [chloroplast] + 0.00342562 prot_P56779 [chloroplast] + 0.00150243 prot_P56781 [chloroplast] + 0.0025454 prot_P56782 [chloroplast] + 0.00239724 prot_P56790 [chloroplast] + 0.00163125 prot_P60129 [chloroplast] + 0.00139477 prot_P61839 [chloroplast] + 0.00161446 prot_P62095 [chloroplast] + 0.00152104 prot_P62100 [chloroplast] + 0.00138054 prot_P62109 [chloroplast] + 0.00172321 prot_P62113 [chloroplast] → O2, oxygen [chloroplast] + 4 H+, proton [thylakoidLumen] + 2 Plastoquinol-9 [chloroplast]
   Genes: ATSah_0_CG10480 and ATSah_0_CG10880 and ATSah_0_CG10990 and ATSah_0_CG11420 and ATSah_0_1G15510 and ATSah_0_1G42560 and ATSah_0_1G60130 and ATSah_0_1G70900 and ATSah_0_2G15380 and ATSah_0_2G30860 and ATSah_0_3G30240 and ATSah_0_4G14820 and ATSah_0_5G64760 and AtCg00070 and AtCg00080 and AtCg00220 and AtCg00270 and AtCg00300 and AtCg00550 and AtCg00560 and AtCg00570 and AtCg00580 and AtCg00690 and AtCg00700

871. photosystem II (PSII_h_EXP_302), EC 1.10.3.9
   2 H2O, water [chloroplast] + 4 H+, proton [chloroplast] + 4 Photon [chloroplast] + 2 Plastoquinone-9 [chloroplast] + 0.0101535 prot_G00236 [chloroplast] + 0.00851752 prot_G00247 [chloroplast] + 0.0043989 prot_G00294 [chloroplast] + 0.00585607 prot_G00357 [chloroplast] + 0.00411388 prot_G00602 [chloroplast] + 0.00354605 prot_G00645 [chloroplast] + 0.00334461 prot_G00899 [chloroplast] + 0.00747528 prot_G01087 [chloroplast] + 0.0106338 prot_G01424 [chloroplast] + 0.0266649 prot_G01623 [chloroplast] + 0.0118793 prot_G01693 [chloroplast] + 0.0033811 prot_G01701 [chloroplast] + 0.0170967 prot_G01712 [chloroplast] + 0.0144323 prot_P56761 [chloroplast] + 0.00342562 prot_P56779 [chloroplast] + 0.00150243 prot_P56781 [chloroplast] + 0.0025454 prot_P56782 [chloroplast] + 0.00239724 prot_P56790 [chloroplast] + 0.00163125 prot_P60129 [chloroplast] + 0.00139477 prot_P61839 [chloroplast] + 0.00161446 prot_P62095 [chloroplast] + 0.00152104 prot_P62100 [chloroplast] + 0.00138054 prot_P62109 [chloroplast] + 0.00172321 prot_P62113 [chloroplast] → O2, oxygen [chloroplast] + 4 H+, proton [thylakoidLumen] + 2 Plastoquinol-9 [chloroplast]
   Genes: ATSah_0_CG10560 and ATSah_0_CG10880 and ATSah_0_CG10890 and ATSah_0_CG11420 and ATSah_0_1G15510 and ATSah_0_1G42560 and ATSah_0_1G60130 and ATSah_0_1G70900 and ATSah_0_2G15380 and ATSah_0_2G30860 and ATSah_0_3G30240 and ATSah_0_4G14820 and ATSah_0_5G64760 and AtCg00070 and AtCg00080 and AtCg00220 and AtCg00270 and AtCg00300 and AtCg00550 and AtCg00560 and AtCg00570 and AtCg00580 and AtCg00690 and AtCg00700

872. photosystem II (PSII_h_EXP_303), EC 1.10.3.9
   2 H2O, water [chloroplast] + 4 H+, proton [chloroplast] + 4 Photon [chloroplast] + 2 Plastoquinone-9 [chloroplast] + 0.0101535 prot_G00236 [chloroplast] + 0.00851752 prot_G00247 [chloroplast] + 0.0043989 prot_G00294 [chloroplast] + 0.00585607 prot_G00357 [chloroplast] + 0.00411388 prot_G00602 [chloroplast] + 0.00354605 prot_G00645 [chloroplast] + 0.00334461 prot_G00899 [chloroplast] + 0.00747528 prot_G01087 [chloroplast] + 0.0106338 prot_G01424 [chloroplast] + 0.0033811 prot_G01591 [chloroplast] + 0.0170967 prot_G01606 [chloroplast] + 0.0118793 prot_G01693 [chloroplast] + 0.0266649 prot_G01748 [chloroplast] + 0.0144323 prot_P56761 [chloroplast] + 0.00342562 prot_P56779 [chloroplast] + 0.00150243 prot_P56781 [chloroplast] + 0.0025454 prot_P56782 [chloroplast] + 0.00239724 prot_P56790 [chloroplast] + 0.00163125 prot_P60129 [chloroplast] + 0.00139477 prot_P61839 [chloroplast] + 0.00161446 prot_P62095 [chloroplast] + 0.00152104 prot_P62100 [chloroplast] + 0.00138054 prot_P62109 [chloroplast] + 0.00172321 prot_P62113 [chloroplast] → O2, oxygen [chloroplast] + 4 H+, proton [thylakoidLumen] + 2 Plastoquinol-9 [chloroplast]
   Genes: ATSah_0_CG10210 and ATSah_0_CG10990 and ATSah_0_CG11090 and ATSah_0_CG11420 and ATSah_0_1G15510 and ATSah_0_1G42560 and ATSah_0_1G60130 and ATSah_0_1G70900 and ATSah_0_2G15380 and ATSah_0_2G30860 and ATSah_0_3G30240 and ATSah_0_4G14820 and ATSah_0_5G64760 and AtCg00070 and AtCg00080 and AtCg00220 and AtCg00270 and AtCg00300 and AtCg00550 and AtCg00560 and AtCg00570 and AtCg00580 and AtCg00690 and AtCg00700

873. photosystem II (PSII_h_EXP_304), EC 1.10.3.9
   2 H2O, water [chloroplast] + 4 H+, proton [chloroplast] + 4 Photon [chloroplast] + 2 Plastoquinone-9 [chloroplast] + 0.0101535 prot_G00236 [chloroplast] + 0.00851752 prot_G00247 [chloroplast] + 0.0043989 prot_G00294 [chloroplast] + 0.00585607 prot_G00357 [chloroplast] + 0.00411388 prot_G00602 [chloroplast] + 0.00354605 prot_G00645 [chloroplast] + 0.00334461 prot_G00899 [chloroplast] + 0.00747528 prot_G01087 [chloroplast] + 0.0106338 prot_G01424 [chloroplast] + 0.0170967 prot_G01637 [chloroplast] + 0.0033811 prot_G01673 [chloroplast] + 0.0118793 prot_G01693 [chloroplast] + 0.0266649 prot_G01748 [chloroplast] + 0.0144323 prot_P56761 [chloroplast] + 0.00342562 prot_P56779 [chloroplast] + 0.00150243 prot_P56781 [chloroplast] + 0.0025454 prot_P56782 [chloroplast] + 0.00239724 prot_P56790 [chloroplast] + 0.00163125 prot_P60129 [chloroplast] + 0.00139477 prot_P61839 [chloroplast] + 0.00161446 prot_P62095 [chloroplast] + 0.00152104 prot_P62100 [chloroplast] + 0.00138054 prot_P62109 [chloroplast] + 0.00172321 prot_P62113 [chloroplast] → O2, oxygen [chloroplast] + 4 H+, proton [thylakoidLumen] + 2 Plastoquinol-9 [chloroplast]
   Genes: ATSah_0_CG10210 and ATSah_0_CG10980 and ATSah_0_CG11100 and ATSah_0_CG11420 and ATSah_0_1G15510 and ATSah_0_1G42560 and ATSah_0_1G60130 and ATSah_0_1G70900 and ATSah_0_2G15380 and ATSah_0_2G30860 and ATSah_0_3G30240 and ATSah_0_4G14820 and ATSah_0_5G64760 and AtCg00070 and AtCg00080 and AtCg00220 and AtCg00270 and AtCg00300 and AtCg00550 and AtCg00560 and AtCg00570 and AtCg00580 and AtCg00690 and AtCg00700

874. photosystem II (PSII_h_EXP_305), EC 1.10.3.9
   2 H2O, water [chloroplast] + 4 H+, proton [chloroplast] + 4 Photon [chloroplast] + 2 Plastoquinone-9 [chloroplast] + 0.0101535 prot_G00236 [chloroplast] + 0.00851752 prot_G00247 [chloroplast] + 0.0043989 prot_G00294 [chloroplast] + 0.00585607 prot_G00357 [chloroplast] + 0.00411388 prot_G00602 [chloroplast] + 0.00354605 prot_G00645 [chloroplast] + 0.00334461 prot_G00899 [chloroplast] + 0.00747528 prot_G01087 [chloroplast] + 0.0106338 prot_G01424 [chloroplast] + 0.0170967 prot_G01637 [chloroplast] + 0.0033811 prot_G01701 [chloroplast] + 0.0118793 prot_G01719 [chloroplast] + 0.0266649 prot_G01748 [chloroplast] + 0.0144323 prot_P56761 [chloroplast] + 0.00342562 prot_P56779 [chloroplast] + 0.00150243 prot_P56781 [chloroplast] + 0.0025454 prot_P56782 [chloroplast] + 0.00239724 prot_P56790 [chloroplast] + 0.00163125 prot_P60129 [chloroplast] + 0.00139477 prot_P61839 [chloroplast] + 0.00161446 prot_P62095 [chloroplast] + 0.00152104 prot_P62100 [chloroplast] + 0.00138054 prot_P62109 [chloroplast] + 0.00172321 prot_P62113 [chloroplast] → O2, oxygen [chloroplast] + 4 H+, proton [thylakoidLumen] + 2 Plastoquinol-9 [chloroplast]
   Genes: ATSah_0_CG10210 and ATSah_0_CG10890 and ATSah_0_CG10980 and ATSah_0_CG11620 and ATSah_0_1G15510 and ATSah_0_1G42560 and ATSah_0_1G60130 and ATSah_0_1G70900 and ATSah_0_2G15380 and ATSah_0_2G30860 and ATSah_0_3G30240 and ATSah_0_4G14820 and ATSah_0_5G64760 and AtCg00070 and AtCg00080 and AtCg00220 and AtCg00270 and AtCg00300 and AtCg00550 and AtCg00560 and AtCg00570 and AtCg00580 and AtCg00690 and AtCg00700

875. photosystem II (PSII_h_EXP_306), EC 1.10.3.9
   2 H2O, water [chloroplast] + 4 H+, proton [chloroplast] + 4 Photon [chloroplast] + 2 Plastoquinone-9 [chloroplast] + 0.0101535 prot_G00236 [chloroplast] + 0.00851752 prot_G00247 [chloroplast] + 0.0043989 prot_G00294 [chloroplast] + 0.00585607 prot_G00357 [chloroplast] + 0.00411388 prot_G00602 [chloroplast] + 0.00354605 prot_G00645 [chloroplast] + 0.00334461 prot_G00899 [chloroplast] + 0.00747528 prot_G01087 [chloroplast] + 0.0106338 prot_G01424 [chloroplast] + 0.0033811 prot_G01591 [chloroplast] + 0.0170967 prot_G01712 [chloroplast] + 0.0118793 prot_G01719 [chloroplast] + 0.0266649 prot_G01748 [chloroplast] + 0.0144323 prot_P56761 [chloroplast] + 0.00342562 prot_P56779 [chloroplast] + 0.00150243 prot_P56781 [chloroplast] + 0.0025454 prot_P56782 [chloroplast] + 0.00239724 prot_P56790 [chloroplast] + 0.00163125 prot_P60129 [chloroplast] + 0.00139477 prot_P61839 [chloroplast] + 0.00161446 prot_P62095 [chloroplast] + 0.00152104 prot_P62100 [chloroplast] + 0.00138054 prot_P62109 [chloroplast] + 0.00172321 prot_P62113 [chloroplast] → O2, oxygen [chloroplast] + 4 H+, proton [thylakoidLumen] + 2 Plastoquinol-9 [chloroplast]
   Genes: ATSah_0_CG10210 and ATSah_0_CG10880 and ATSah_0_CG10990 and ATSah_0_CG11620 and ATSah_0_1G15510 and ATSah_0_1G42560 and ATSah_0_1G60130 and ATSah_0_1G70900 and ATSah_0_2G15380 and ATSah_0_2G30860 and ATSah_0_3G30240 and ATSah_0_4G14820 and ATSah_0_5G64760 and AtCg00070 and AtCg00080 and AtCg00220 and AtCg00270 and AtCg00300 and AtCg00550 and AtCg00560 and AtCg00570 and AtCg00580 and AtCg00690 and AtCg00700

876. photosystem II (PSII_h_EXP_307), EC 1.10.3.9
   2 H2O, water [chloroplast] + 4 H+, proton [chloroplast] + 4 Photon [chloroplast] + 2 Plastoquinone-9 [chloroplast] + 0.0101535 prot_G00236 [chloroplast] + 0.00851752 prot_G00247 [chloroplast] + 0.0043989 prot_G00294 [chloroplast] + 0.00585607 prot_G00357 [chloroplast] + 0.00411388 prot_G00602 [chloroplast] + 0.00354605 prot_G00645 [chloroplast] + 0.00334461 prot_G00899 [chloroplast] + 0.00747528 prot_G01087 [chloroplast] + 0.0106338 prot_G01424 [chloroplast] + 0.0266649 prot_G01579 [chloroplast] + 0.0118793 prot_G01693 [chloroplast] + 0.0033811 prot_G01701 [chloroplast] + 0.0170967 prot_G01712 [chloroplast] + 0.0144323 prot_P56761 [chloroplast] + 0.00342562 prot_P56779 [chloroplast] + 0.00150243 prot_P56781 [chloroplast] + 0.0025454 prot_P56782 [chloroplast] + 0.00239724 prot_P56790 [chloroplast] + 0.00163125 prot_P60129 [chloroplast] + 0.00139477 prot_P61839 [chloroplast] + 0.00161446 prot_P62095 [chloroplast] + 0.00152104 prot_P62100 [chloroplast] + 0.00138054 prot_P62109 [chloroplast] + 0.00172321 prot_P62113 [chloroplast] → O2, oxygen [chloroplast] + 4 H+, proton [thylakoidLumen] + 2 Plastoquinol-9 [chloroplast]
   Genes: ATSah_0_CG10480 and ATSah_0_CG10880 and ATSah_0_CG10890 and ATSah_0_CG11420 and ATSah_0_1G15510 and ATSah_0_1G42560 and ATSah_0_1G60130 and ATSah_0_1G70900 and ATSah_0_2G15380 and ATSah_0_2G30860 and ATSah_0_3G30240 and ATSah_0_4G14820 and ATSah_0_5G64760 and AtCg00070 and AtCg00080 and AtCg00220 and AtCg00270 and AtCg00300 and AtCg00550 and AtCg00560 and AtCg00570 and AtCg00580 and AtCg00690 and AtCg00700

877. photosystem II (PSII_h_EXP_308), EC 1.10.3.9
   2 H2O, water [chloroplast] + 4 H+, proton [chloroplast] + 4 Photon [chloroplast] + 2 Plastoquinone-9 [chloroplast] + 0.0101535 prot_G00236 [chloroplast] + 0.00851752 prot_G00247 [chloroplast] + 0.0043989 prot_G00294 [chloroplast] + 0.00585607 prot_G00357 [chloroplast] + 0.00411388 prot_G00602 [chloroplast] + 0.00354605 prot_G00645 [chloroplast] + 0.00334461 prot_G00899 [chloroplast] + 0.00747528 prot_G01087 [chloroplast] + 0.0106338 prot_G01424 [chloroplast] + 0.0170967 prot_G01606 [chloroplast] + 0.0118793 prot_G01693 [chloroplast] + 0.0033811 prot_G01701 [chloroplast] + 0.0266649 prot_G01748 [chloroplast] + 0.0144323 prot_P56761 [chloroplast] + 0.00342562 prot_P56779 [chloroplast] + 0.00150243 prot_P56781 [chloroplast] + 0.0025454 prot_P56782 [chloroplast] + 0.00239724 prot_P56790 [chloroplast] + 0.00163125 prot_P60129 [chloroplast] + 0.00139477 prot_P61839 [chloroplast] + 0.00161446 prot_P62095 [chloroplast] + 0.00152104 prot_P62100 [chloroplast] + 0.00138054 prot_P62109 [chloroplast] + 0.00172321 prot_P62113 [chloroplast] → O2, oxygen [chloroplast] + 4 H+, proton [thylakoidLumen] + 2 Plastoquinol-9 [chloroplast]
   Genes: ATSah_0_CG10210 and ATSah_0_CG10890 and ATSah_0_CG11090 and ATSah_0_CG11420 and ATSah_0_1G15510 and ATSah_0_1G42560 and ATSah_0_1G60130 and ATSah_0_1G70900 and ATSah_0_2G15380 and ATSah_0_2G30860 and ATSah_0_3G30240 and ATSah_0_4G14820 and ATSah_0_5G64760 and AtCg00070 and AtCg00080 and AtCg00220 and AtCg00270 and AtCg00300 and AtCg00550 and AtCg00560 and AtCg00570 and AtCg00580 and AtCg00690 and AtCg00700

878. photosystem II (PSII_h_EXP_309), EC 1.10.3.9
   2 H2O, water [chloroplast] + 4 H+, proton [chloroplast] + 4 Photon [chloroplast] + 2 Plastoquinone-9 [chloroplast] + 0.0101535 prot_G00236 [chloroplast] + 0.00851752 prot_G00247 [chloroplast] + 0.0043989 prot_G00294 [chloroplast] + 0.00585607 prot_G00357 [chloroplast] + 0.00411388 prot_G00602 [chloroplast] + 0.00354605 prot_G00645 [chloroplast] + 0.00334461 prot_G00899 [chloroplast] + 0.00747528 prot_G01087 [chloroplast] + 0.0106338 prot_G01424 [chloroplast] + 0.0033811 prot_G01673 [chloroplast] + 0.0118793 prot_G01693 [chloroplast] + 0.0170967 prot_G01712 [chloroplast] + 0.0266649 prot_G01748 [chloroplast] + 0.0144323 prot_P56761 [chloroplast] + 0.00342562 prot_P56779 [chloroplast] + 0.00150243 prot_P56781 [chloroplast] + 0.0025454 prot_P56782 [chloroplast] + 0.00239724 prot_P56790 [chloroplast] + 0.00163125 prot_P60129 [chloroplast] + 0.00139477 prot_P61839 [chloroplast] + 0.00161446 prot_P62095 [chloroplast] + 0.00152104 prot_P62100 [chloroplast] + 0.00138054 prot_P62109 [chloroplast] + 0.00172321 prot_P62113 [chloroplast] → O2, oxygen [chloroplast] + 4 H+, proton [thylakoidLumen] + 2 Plastoquinol-9 [chloroplast]
   Genes: ATSah_0_CG10210 and ATSah_0_CG10880 and ATSah_0_CG11100 and ATSah_0_CG11420 and ATSah_0_1G15510 and ATSah_0_1G42560 and ATSah_0_1G60130 and ATSah_0_1G70900 and ATSah_0_2G15380 and ATSah_0_2G30860 and ATSah_0_3G30240 and ATSah_0_4G14820 and ATSah_0_5G64760 and AtCg00070 and AtCg00080 and AtCg00220 and AtCg00270 and AtCg00300 and AtCg00550 and AtCg00560 and AtCg00570 and AtCg00580 and AtCg00690 and AtCg00700

879. photosystem II (PSII_h_EXP_31), EC 1.10.3.9
   2 H2O, water [chloroplast] + 4 H+, proton [chloroplast] + 4 Photon [chloroplast] + 2 Plastoquinone-9 [chloroplast] + 0.0101535 prot_G00236 [chloroplast] + 0.00851752 prot_G00247 [chloroplast] + 0.0043989 prot_G00294 [chloroplast] + 0.00585607 prot_G00357 [chloroplast] + 0.00411388 prot_G00602 [chloroplast] + 0.00354605 prot_G00645 [chloroplast] + 0.00334461 prot_G00899 [chloroplast] + 0.00721216 prot_G00996 [chloroplast] + 0.0106338 prot_G01424 [chloroplast] + 0.0033811 prot_G01591 [chloroplast] + 0.0170967 prot_G01712 [chloroplast] + 0.0118793 prot_G01719 [chloroplast] + 0.0266649 prot_G01722 [chloroplast] + 0.0144323 prot_P56761 [chloroplast] + 0.00342562 prot_P56779 [chloroplast] + 0.00150243 prot_P56781 [chloroplast] + 0.0025454 prot_P56782 [chloroplast] + 0.00239724 prot_P56790 [chloroplast] + 0.00163125 prot_P60129 [chloroplast] + 0.00139477 prot_P61839 [chloroplast] + 0.00161446 prot_P62095 [chloroplast] + 0.00152104 prot_P62100 [chloroplast] + 0.00138054 prot_P62109 [chloroplast] + 0.00172321 prot_P62113 [chloroplast] → O2, oxygen [chloroplast] + 4 H+, proton [thylakoidLumen] + 2 Plastoquinol-9 [chloroplast]
   Genes: ATSah_0_CG10620 and ATSah_0_CG10880 and ATSah_0_CG10990 and ATSah_0_CG11620 and ATSah_0_1G15510 and ATSah_0_1G42560 and ATSah_0_1G60130 and ATSah_0_1G70900 and ATSah_0_2G15380 and ATSah_0_2G30860 and ATSah_0_3G30240 and ATSah_0_4G29200 and ATSah_0_5G64760 and AtCg00070 and AtCg00080 and AtCg00220 and AtCg00270 and AtCg00300 and AtCg00550 and AtCg00560 and AtCg00570 and AtCg00580 and AtCg00690 and AtCg00700

880. photosystem II (PSII_h_EXP_310), EC 1.10.3.9
   2 H2O, water [chloroplast] + 4 H+, proton [chloroplast] + 4 Photon [chloroplast] + 2 Plastoquinone-9 [chloroplast] + 0.0101535 prot_G00236 [chloroplast] + 0.00851752 prot_G00247 [chloroplast] + 0.0043989 prot_G00294 [chloroplast] + 0.00585607 prot_G00357 [chloroplast] + 0.00411388 prot_G00602 [chloroplast] + 0.00354605 prot_G00645 [chloroplast] + 0.00334461 prot_G00899 [chloroplast] + 0.00747528 prot_G01087 [chloroplast] + 0.0106338 prot_G01424 [chloroplast] + 0.0033811 prot_G01591 [chloroplast] + 0.0170967 prot_G01637 [chloroplast] + 0.0118793 prot_G01693 [chloroplast] + 0.0266649 prot_G01748 [chloroplast] + 0.0144323 prot_P56761 [chloroplast] + 0.00342562 prot_P56779 [chloroplast] + 0.00150243 prot_P56781 [chloroplast] + 0.0025454 prot_P56782 [chloroplast] + 0.00239724 prot_P56790 [chloroplast] + 0.00163125 prot_P60129 [chloroplast] + 0.00139477 prot_P61839 [chloroplast] + 0.00161446 prot_P62095 [chloroplast] + 0.00152104 prot_P62100 [chloroplast] + 0.00138054 prot_P62109 [chloroplast] + 0.00172321 prot_P62113 [chloroplast] → O2, oxygen [chloroplast] + 4 H+, proton [thylakoidLumen] + 2 Plastoquinol-9 [chloroplast]
   Genes: ATSah_0_CG10210 and ATSah_0_CG10980 and ATSah_0_CG10990 and ATSah_0_CG11420 and ATSah_0_1G15510 and ATSah_0_1G42560 and ATSah_0_1G60130 and ATSah_0_1G70900 and ATSah_0_2G15380 and ATSah_0_2G30860 and ATSah_0_3G30240 and ATSah_0_4G14820 and ATSah_0_5G64760 and AtCg00070 and AtCg00080 and AtCg00220 and AtCg00270 and AtCg00300 and AtCg00550 and AtCg00560 and AtCg00570 and AtCg00580 and AtCg00690 and AtCg00700

881. photosystem II (PSII_h_EXP_311), EC 1.10.3.9
   2 H2O, water [chloroplast] + 4 H+, proton [chloroplast] + 4 Photon [chloroplast] + 2 Plastoquinone-9 [chloroplast] + 0.0101535 prot_G00236 [chloroplast] + 0.00851752 prot_G00247 [chloroplast] + 0.0043989 prot_G00294 [chloroplast] + 0.00585607 prot_G00357 [chloroplast] + 0.00411388 prot_G00602 [chloroplast] + 0.00354605 prot_G00645 [chloroplast] + 0.00334461 prot_G00899 [chloroplast] + 0.00747528 prot_G01087 [chloroplast] + 0.0106338 prot_G01424 [chloroplast] + 0.0033811 prot_G01701 [chloroplast] + 0.0170967 prot_G01712 [chloroplast] + 0.0118793 prot_G01719 [chloroplast] + 0.0266649 prot_G01748 [chloroplast] + 0.0144323 prot_P56761 [chloroplast] + 0.00342562 prot_P56779 [chloroplast] + 0.00150243 prot_P56781 [chloroplast] + 0.0025454 prot_P56782 [chloroplast] + 0.00239724 prot_P56790 [chloroplast] + 0.00163125 prot_P60129 [chloroplast] + 0.00139477 prot_P61839 [chloroplast] + 0.00161446 prot_P62095 [chloroplast] + 0.00152104 prot_P62100 [chloroplast] + 0.00138054 prot_P62109 [chloroplast] + 0.00172321 prot_P62113 [chloroplast] → O2, oxygen [chloroplast] + 4 H+, proton [thylakoidLumen] + 2 Plastoquinol-9 [chloroplast]
   Genes: ATSah_0_CG10210 and ATSah_0_CG10880 and ATSah_0_CG10890 and ATSah_0_CG11620 and ATSah_0_1G15510 and ATSah_0_1G42560 and ATSah_0_1G60130 and ATSah_0_1G70900 and ATSah_0_2G15380 and ATSah_0_2G30860 and ATSah_0_3G30240 and ATSah_0_4G14820 and ATSah_0_5G64760 and AtCg00070 and AtCg00080 and AtCg00220 and AtCg00270 and AtCg00300 and AtCg00550 and AtCg00560 and AtCg00570 and AtCg00580 and AtCg00690 and AtCg00700

882. photosystem II (PSII_h_EXP_312), EC 1.10.3.9
   2 H2O, water [chloroplast] + 4 H+, proton [chloroplast] + 4 Photon [chloroplast] + 2 Plastoquinone-9 [chloroplast] + 0.0101535 prot_G00236 [chloroplast] + 0.00851752 prot_G00247 [chloroplast] + 0.0043989 prot_G00294 [chloroplast] + 0.00585607 prot_G00357 [chloroplast] + 0.00411388 prot_G00602 [chloroplast] + 0.00354605 prot_G00645 [chloroplast] + 0.00334461 prot_G00899 [chloroplast] + 0.00747528 prot_G01087 [chloroplast] + 0.0106338 prot_G01424 [chloroplast] + 0.0170967 prot_G01637 [chloroplast] + 0.0118793 prot_G01693 [chloroplast] + 0.0033811 prot_G01701 [chloroplast] + 0.0266649 prot_G01748 [chloroplast] + 0.0144323 prot_P56761 [chloroplast] + 0.00342562 prot_P56779 [chloroplast] + 0.00150243 prot_P56781 [chloroplast] + 0.0025454 prot_P56782 [chloroplast] + 0.00239724 prot_P56790 [chloroplast] + 0.00163125 prot_P60129 [chloroplast] + 0.00139477 prot_P61839 [chloroplast] + 0.00161446 prot_P62095 [chloroplast] + 0.00152104 prot_P62100 [chloroplast] + 0.00138054 prot_P62109 [chloroplast] + 0.00172321 prot_P62113 [chloroplast] → O2, oxygen [chloroplast] + 4 H+, proton [thylakoidLumen] + 2 Plastoquinol-9 [chloroplast]
   Genes: ATSah_0_CG10210 and ATSah_0_CG10890 and ATSah_0_CG10980 and ATSah_0_CG11420 and ATSah_0_1G15510 and ATSah_0_1G42560 and ATSah_0_1G60130 and ATSah_0_1G70900 and ATSah_0_2G15380 and ATSah_0_2G30860 and ATSah_0_3G30240 and ATSah_0_4G14820 and ATSah_0_5G64760 and AtCg00070 and AtCg00080 and AtCg00220 and AtCg00270 and AtCg00300 and AtCg00550 and AtCg00560 and AtCg00570 and AtCg00580 and AtCg00690 and AtCg00700

883. photosystem II (PSII_h_EXP_313), EC 1.10.3.9
   2 H2O, water [chloroplast] + 4 H+, proton [chloroplast] + 4 Photon [chloroplast] + 2 Plastoquinone-9 [chloroplast] + 0.0101535 prot_G00236 [chloroplast] + 0.00851752 prot_G00247 [chloroplast] + 0.0043989 prot_G00294 [chloroplast] + 0.00585607 prot_G00357 [chloroplast] + 0.00411388 prot_G00602 [chloroplast] + 0.00354605 prot_G00645 [chloroplast] + 0.00334461 prot_G00899 [chloroplast] + 0.00747528 prot_G01087 [chloroplast] + 0.0106338 prot_G01424 [chloroplast] + 0.0033811 prot_G01591 [chloroplast] + 0.0118793 prot_G01693 [chloroplast] + 0.0170967 prot_G01712 [chloroplast] + 0.0266649 prot_G01748 [chloroplast] + 0.0144323 prot_P56761 [chloroplast] + 0.00342562 prot_P56779 [chloroplast] + 0.00150243 prot_P56781 [chloroplast] + 0.0025454 prot_P56782 [chloroplast] + 0.00239724 prot_P56790 [chloroplast] + 0.00163125 prot_P60129 [chloroplast] + 0.00139477 prot_P61839 [chloroplast] + 0.00161446 prot_P62095 [chloroplast] + 0.00152104 prot_P62100 [chloroplast] + 0.00138054 prot_P62109 [chloroplast] + 0.00172321 prot_P62113 [chloroplast] → O2, oxygen [chloroplast] + 4 H+, proton [thylakoidLumen] + 2 Plastoquinol-9 [chloroplast]
   Genes: ATSah_0_CG10210 and ATSah_0_CG10880 and ATSah_0_CG10990 and ATSah_0_CG11420 and ATSah_0_1G15510 and ATSah_0_1G42560 and ATSah_0_1G60130 and ATSah_0_1G70900 and ATSah_0_2G15380 and ATSah_0_2G30860 and ATSah_0_3G30240 and ATSah_0_4G14820 and ATSah_0_5G64760 and AtCg00070 and AtCg00080 and AtCg00220 and AtCg00270 and AtCg00300 and AtCg00550 and AtCg00560 and AtCg00570 and AtCg00580 and AtCg00690 and AtCg00700

884. photosystem II (PSII_h_EXP_314), EC 1.10.3.9
   2 H2O, water [chloroplast] + 4 H+, proton [chloroplast] + 4 Photon [chloroplast] + 2 Plastoquinone-9 [chloroplast] + 0.0101535 prot_G00236 [chloroplast] + 0.00851752 prot_G00247 [chloroplast] + 0.0043989 prot_G00294 [chloroplast] + 0.00585607 prot_G00357 [chloroplast] + 0.00411388 prot_G00602 [chloroplast] + 0.00354605 prot_G00645 [chloroplast] + 0.00334461 prot_G00899 [chloroplast] + 0.00747528 prot_G01087 [chloroplast] + 0.0106338 prot_G01424 [chloroplast] + 0.0118793 prot_G01693 [chloroplast] + 0.0033811 prot_G01701 [chloroplast] + 0.0170967 prot_G01712 [chloroplast] + 0.0266649 prot_G01748 [chloroplast] + 0.0144323 prot_P56761 [chloroplast] + 0.00342562 prot_P56779 [chloroplast] + 0.00150243 prot_P56781 [chloroplast] + 0.0025454 prot_P56782 [chloroplast] + 0.00239724 prot_P56790 [chloroplast] + 0.00163125 prot_P60129 [chloroplast] + 0.00139477 prot_P61839 [chloroplast] + 0.00161446 prot_P62095 [chloroplast] + 0.00152104 prot_P62100 [chloroplast] + 0.00138054 prot_P62109 [chloroplast] + 0.00172321 prot_P62113 [chloroplast] → O2, oxygen [chloroplast] + 4 H+, proton [thylakoidLumen] + 2 Plastoquinol-9 [chloroplast]
   Genes: ATSah_0_CG10210 and ATSah_0_CG10880 and ATSah_0_CG10890 and ATSah_0_CG11420 and ATSah_0_1G15510 and ATSah_0_1G42560 and ATSah_0_1G60130 and ATSah_0_1G70900 and ATSah_0_2G15380 and ATSah_0_2G30860 and ATSah_0_3G30240 and ATSah_0_4G14820 and ATSah_0_5G64760 and AtCg00070 and AtCg00080 and AtCg00220 and AtCg00270 and AtCg00300 and AtCg00550 and AtCg00560 and AtCg00570 and AtCg00580 and AtCg00690 and AtCg00700

885. photosystem II (PSII_h_EXP_315), EC 1.10.3.9
   2 H2O, water [chloroplast] + 4 H+, proton [chloroplast] + 4 Photon [chloroplast] + 2 Plastoquinone-9 [chloroplast] + 0.0101535 prot_G00236 [chloroplast] + 0.00851752 prot_G00247 [chloroplast] + 0.0043989 prot_G00294 [chloroplast] + 0.00585607 prot_G00357 [chloroplast] + 0.00411388 prot_G00602 [chloroplast] + 0.00354605 prot_G00645 [chloroplast] + 0.00334461 prot_G00899 [chloroplast] + 0.00747528 prot_G01087 [chloroplast] + 0.0106338 prot_G01424 [chloroplast] + 0.0170967 prot_G01606 [chloroplast] + 0.0033811 prot_G01673 [chloroplast] + 0.0115563 prot_G01681 [chloroplast] + 0.0266649 prot_G01737 [chloroplast] + 0.0144323 prot_P56761 [chloroplast] + 0.00342562 prot_P56779 [chloroplast] + 0.00150243 prot_P56781 [chloroplast] + 0.0025454 prot_P56782 [chloroplast] + 0.00239724 prot_P56790 [chloroplast] + 0.00163125 prot_P60129 [chloroplast] + 0.00139477 prot_P61839 [chloroplast] + 0.00161446 prot_P62095 [chloroplast] + 0.00152104 prot_P62100 [chloroplast] + 0.00138054 prot_P62109 [chloroplast] + 0.00172321 prot_P62113 [chloroplast] → O2, oxygen [chloroplast] + 4 H+, proton [thylakoidLumen] + 2 Plastoquinol-9 [chloroplast]
   Genes: ATSah_0_CG10340 and ATSah_0_CG10660 and ATSah_0_CG11090 and ATSah_0_CG11100 and ATSah_0_1G15510 and ATSah_0_1G42560 and ATSah_0_1G60130 and ATSah_0_1G70900 and ATSah_0_2G15380 and ATSah_0_2G30860 and ATSah_0_3G30240 and ATSah_0_4G14820 and ATSah_0_5G64760 and AtCg00070 and AtCg00080 and AtCg00220 and AtCg00270 and AtCg00300 and AtCg00550 and AtCg00560 and AtCg00570 and AtCg00580 and AtCg00690 and AtCg00700